pentose phosphate pathway (partial) in an organism or community that the file does not name
Subsystem of ecoli_k12-draft (kshitijtandon/fisabio-gapseq-workshop), a genome-scale metabolic model of an organism or community that the file does not name. It holds 10 reactions and 3 genes.

1. D-Ribulose-5-phosphate 3-epimerase (rxn01116_c0), EC 5.1.3.1
   D-Ribulose5-phosphate ⇌ D-Xylulose5-phosphate  (cytosol)
   Genes: NP_417845.1

2. D-Fructose 6-phosphate:D-glyceraldehyde-3-phosphate glycolaldehyde transferase (rxn00785_c0), EC 2.2.1.1
   D-fructose-6-phosphate + Glyceraldehyde3-phosphate ⇌ D-Xylulose5-phosphate + D-Erythrose4-phosphate  (cytosol)
   Genes: NP_416960.1 or YP_026188.1

3. Sedoheptulose-7-phosphate:D-glyceraldehyde-3-phosphate glycolaldehyde transferase (rxn01200_c0), EC 2.2.1.1
   Glyceraldehyde3-phosphate + Sedoheptulose7-phosphate ⇌ ribose-5-phosphate + D-Xylulose5-phosphate  (cytosol)
   Genes: NP_416960.1 or YP_026188.1

4. sedoheptulose-7-phosphate:D-glyceraldehyde-3-phosphate glycolaldehydetransferase (rxn04443_c0), EC 2.2.1.1
   ribose-5-phosphate + Aminofructose 6-phosphate ⇌ Sedoheptulose7-phosphate + Iminoerythrose 4-phosphate  (cytosol)
   Genes: NP_416960.1 or YP_026188.1

5. D-Sedoheptulose-7-phosphate:thiamin diphosphate glycolaldehydetransferase (rxn04678_c0), EC 2.2.1.1
   TPP + Sedoheptulose7-phosphate ⇌ ribose-5-phosphate + 2-(1,2-Dihydroxyethyl)-TPP  (cytosol)
   Genes: NP_416960.1 or YP_026188.1

6. D-xylulose-5-phosphate:thiamin diphosphate glycolaldehydetransferase (rxn04676_c0), EC 2.2.1.1
   TPP + D-Xylulose5-phosphate ⇌ Glyceraldehyde3-phosphate + 2-(1,2-Dihydroxyethyl)-TPP  (cytosol)
   Genes: NP_416960.1 or YP_026188.1

7. Sedoheptulose-7-phosphate:D-glyceraldehyde-3-phosphate glycolaldehyde transferase (rxn15228_c0), EC 2.2.1.1
   Glyceraldehyde3-phosphate + Sedoheptulose7-phosphate ⇌ D-Xylulose5-phosphate + alpha-D-Ribose 5-phosphate  (cytosol)
   Genes: NP_416960.1 or YP_026188.1

8. beta-D-Fructose 6-phosphate:D-glyceraldehyde-3-phosphate glycolaldehyde transferase (rxn15271_c0), EC 2.2.1.1
   Glyceraldehyde3-phosphate + 6-O-phosphonato-beta-D-fructofuranose ⇌ D-Xylulose5-phosphate + D-Erythrose4-phosphate  (cytosol)
   Genes: NP_416960.1 or YP_026188.1

9. sedoheptulose-7-phosphate:D-glyceraldehyde-3-phosphate glycolaldehydetransferase (rxn15630_c0), EC 2.2.1.1
   Aminofructose 6-phosphate + alpha-D-Ribose 5-phosphate ⇌ Sedoheptulose7-phosphate + Iminoerythrose 4-phosphate  (cytosol)
   Genes: NP_416960.1 or YP_026188.1

10. D-Sedoheptulose-7-phosphate:thiamin diphosphate glycolaldehydetransferase (rxn15640_c0), EC 2.2.1.1
   TPP + Sedoheptulose7-phosphate ⇌ 2-(1,2-Dihydroxyethyl)-TPP + alpha-D-Ribose 5-phosphate  (cytosol)
   Genes: NP_416960.1 or YP_026188.1